Taurine and hypotaurine metabolism - Bibersteinia trehalosi USDA-ARS-USMARC-188
KEGG pathway btre00430
Organism: Bibersteinia trehalosi USDA-ARS-USMARC-188 (Prokaryotes > Bacteria > other Gammaproteobacteria > Bibersteinia)
Derived from the reference map by orthology, which does not show that the pathway is active here.
Class: Metabolism > Metabolism of other amino acids

Phosphate acetyltransferase-acetate kinase pathway, acetyl-CoA => acetate (module M00579, complete in this genome)
(1) Acetyl-CoA <=> Acetyl phosphate. Acetyl-CoA + Orthophosphate <=> CoA + Acetyl phosphate (R00230, EC 2.3.1.8). Catalysed by phosphate acetyltransferase: F542_10880.
(2) Acetyl phosphate <=> Acetate. ATP + Acetate <=> ADP + Acetyl phosphate (R00315, EC 2.7.2.1). Catalysed by acetate kinase: F542_10870.

Further reactions
  L-Alanine <=> Pyruvate. L-Alanine + NAD+ + H2O <=> Pyruvate + Ammonia + NADH + H+ (R00396, EC 1.4.1.1). Catalysed by alanine dehydrogenase: F542_17570.

Modules complete in this genome
  Phosphate acetyltransferase-acetate kinase pathway, acetyl-CoA => acetate (M00579)
